Pathway: Metabolic pathways - Lysobacter yananisis (part 8 of 8)
KEGG pathway lya01100
Organism: Lysobacter yananisis (Prokaryotes > Bacteria > other Gammaproteobacteria > Lysobacter)
The steps and any description are KEGG's general ones. This genome's genes are matched to them by orthology.

## Further reactions
Globotriaosylceramide <=> Globoside. H2O + Globoside <=> N-Acetyl-D-galactosamine + Globotriaosylceramide (R05963, EC 3.2.1.52). Catalysed by hexosaminidase: RDV84_07690, RDV84_20855.
GM3 <=> GM2. GM2 + H2O <=> GM3 + N-Acetyl-D-galactosamine (R06004, EC 3.2.1.52). Catalysed by hexosaminidase: RDV84_07690, RDV84_20855.
CDP-diacylglycerol <=> Phosphatidylglycerophosphate. CDP-diacylglycerol + sn-Glycerol 3-phosphate <=> CMP + Phosphatidylglycerophosphate (R01801, EC 2.7.8.5). Catalysed by CDP-diacylglycerol---glycerol-3-phosphate 3-phosphatidyltransferase: pgsA (RDV84_17325).
Cardiolipin <=> Phosphatidylglycerol. 2 Phosphatidylglycerol <=> Cardiolipin + Glycerol (R07390, EC 2.7.8.-). Catalysed by cardiolipin synthase A/B: cls (RDV84_02790), RDV84_04585, cls (RDV84_06965), RDV84_12885.
D-Glucose 6-phosphate <=> D-Glucose. ATP + D-Glucose <=> ADP + D-Glucose 6-phosphate (R00299, EC 2.7.1.2). Catalysed by glucokinase: RDV84_07700, glk.
D-Glucose 6-phosphate <=> D-Fructose 6-phosphate (R00771, EC 5.3.1.9). Catalysed by glucose-6-phosphate isomerase: pgi.
Lactosylceramide sulfate <=> Gangliotriaosylceramide-II3 sulfate. Gangliotriaosylceramide-II3 sulfate + H2O <=> Lactosylceramide sulfate + N-Acetyl-D-galactosamine (R12963, EC 3.2.1.52). Catalysed by hexosaminidase: RDV84_07690, RDV84_20855.
Glutathione <=> Cys-Gly. Glutathione + H2O <=> Cys-Gly + L-Glutamate (R00494, EC 3.4.19.13). Catalysed by gamma-glutamyltranspeptidase / glutathione hydrolase: ggt (RDV84_07655), ggt (RDV84_15115).
Cys-Gly <=> Glycine + L-Cysteine. Cys-Gly + H2O <=> L-Cysteine + Glycine (R00899, EC 3.4.11.1, 3.4.11.2). Catalysed by leucyl aminopeptidase: RDV84_10850, RDV84_12020; aminopeptidase N: RDV84_25080.
Glutathione <=> (5-L-Glutamyl)-L-amino acid. Glutathione + L-Amino acid <=> Cys-Gly + (5-L-Glutamyl)-L-amino acid (R01262, EC 2.3.2.2). Catalysed by gamma-glutamyltranspeptidase / glutathione hydrolase: ggt.
Glutathione <=> R-S-Glutathione. RX + Glutathione <=> Halide + R-S-Glutathione (R03522, EC 2.5.1.18). Catalysed by glutathione S-transferase: RDV84_00055, RDV84_04275, RDV84_09400, RDV84_11120, RDV84_11160, RDV84_16925, RDV84_16975, RDV84_17215.
R-S-Glutathione <=> R-S-Cysteinylglycine. R-S-Glutathione + H2O <=> R-S-Cysteinylglycine + L-Glutamate (R03916, EC 2.3.2.2). Catalysed by gamma-glutamyltranspeptidase / glutathione hydrolase: ggt.
R-S-Cysteinylglycine <=> S-Substituted L-cysteine. R-S-Cysteinylglycine + H2O <=> S-Substituted L-cysteine + Glycine (R04951, EC 3.4.11.1, 3.4.11.2). Catalysed by leucyl aminopeptidase: RDV84_10850, RDV84_12020; aminopeptidase N: RDV84_25080.
Glutathione disulfide <=> Glutathione. 2 Glutathione + NADP+ <=> Glutathione disulfide + NADPH + H+ (R00115, EC 1.8.1.7). Catalysed by glutathione reductase (NADPH): gorA (RDV84_24835).
Glutathione disulfide <=> Glutathione. Hydrogen peroxide + 2 Glutathione <=> Glutathione disulfide + 2 H2O (R00274, EC 1.11.1.9). Catalysed by glutathione peroxidase: RDV84_17090, RDV84_18845.
Glutathione disulfide <=> Glutathione. 2 Glutathione + ROOH <=> Glutathione disulfide + H2O + ROH (R12578, EC 1.11.1.27). Catalysed by glutaredoxin/glutathione-dependent peroxiredoxin: RDV84_18725.
Nitroalkane <=> Nitrite. Ethylnitronate + Oxygen + Reduced FMN <=> Acetaldehyde + Nitrite + FMN + H2O (R00025, EC 1.13.12.16). Catalysed by nitronate monooxygenase: RDV84_05455.
Peptide <=> L-Proline. Peptide + H2O <=> L-Proline + Peptide (R00135, EC 3.4.11.5). Catalysed by proline iminopeptidase: pip (RDV84_13560), pip (RDV84_15620).
4-Hydroxy-2-oxoglutarate <=> Glyoxylate. 4-Hydroxy-2-oxoglutarate <=> Pyruvate + Glyoxylate (R00470, EC 4.1.3.42). Catalysed by 2-dehydro-3-deoxyphosphogluconate aldolase / (4S)-4-hydroxy-2-oxoglutarate aldolase: eda.
L-Asparagine <=> L-Aspartate. L-Asparagine + H2O <=> L-Aspartate + Ammonia (R00485, EC 3.5.1.1). Catalysed by L-asparaginase: RDV84_13755; L-asparaginase / beta-aspartyl-peptidase: RDV84_08110.
L-Asparagine <=> L-Aspartate. ATP + L-Aspartate + L-Glutamine + H2O <=> AMP + Diphosphate + L-Asparagine + L-Glutamate (R00578, EC 6.3.5.4). Catalysed by asparagine synthase (glutamine-hydrolysing): asnB (RDV84_15950), asnB (RDV84_17225), asnB (RDV84_23085).
ITP <=> IMP. ITP + H2O <=> IMP + Diphosphate (R00720, EC 3.6.1.66). Catalysed by XTP/dITP diphosphohydrolase: rdgB; nucleoside triphosphate diphosphatase: mazG.
ITP <=> IDP. ATP + IDP <=> ADP + ITP (R00722, EC 2.7.4.6). Catalysed by nucleoside-diphosphate kinase: ndk.
Ethanol <=> Acetaldehyde. Ethanol + NADP+ <=> Acetaldehyde + NADPH + H+ (R00746, EC 1.1.1.2). Catalysed by alcohol dehydrogenase (NADP+): RDV84_03150.
Ethanol <=> Acetaldehyde. Ethanol + NAD+ <=> Acetaldehyde + NADH + H+ (R00754, EC 1.1.1.1). Catalysed by S-(hydroxymethyl)glutathione dehydrogenase / alcohol dehydrogenase: RDV84_09090; alcohol dehydrogenase, propanol-preferring: RDV84_04465.
D-Ribose <=> D-Ribose 5-phosphate. ATP + D-Ribose <=> ADP + D-Ribose 5-phosphate (R01051, EC 2.7.1.15). Catalysed by ribokinase: RDV84_01375, RDV84_05600.
ADP-ribose <=> D-Ribose 5-phosphate. ADP-ribose + H2O <=> AMP + D-Ribose 5-phosphate (R01054, EC 3.6.1.13, 3.6.1.-). Catalysed by ADP-ribose diphosphatase: RDV84_13595.
2-Oxosuccinamate <=> Oxaloacetate. 2-Oxosuccinamate + H2O <=> Oxaloacetate + Ammonia (R00348, EC 3.5.1.3). Catalysed by omega-amidase: RDV84_18435.
5-Methylcytosine <=> Thymine. 5-Methylcytosine + H2O <=> Thymine + Ammonia (R01411, EC 3.5.4.1). Catalysed by cytosine/creatinine deaminase: RDV84_10535.
Cob(I)alamin <=> Cobamide coenzyme. ATP + Cob(I)alamin <=> Triphosphate + Cobamide coenzyme (R01492, EC 2.5.1.17). Catalysed by cob(I)alamin adenosyltransferase: RDV84_13450; cob(I)alamin adenosyltransferase: cobO.
Deoxycytidine <=> dCMP. dCMP + H2O <=> Deoxycytidine + Orthophosphate (R01664, EC 3.1.3.5). Catalysed by 5'-nucleotidase: RDV84_09435, RDV84_18940; 5'/3'-nucleotidase: surE.
Pyridoxal <=> Pyridoxamine. Pyridoxamine + H2O + Oxygen <=> Pyridoxal + Ammonia + Hydrogen peroxide (R01710, EC 1.4.3.5). Catalysed by pyridoxamine 5'-phosphate oxidase: pdxH.
Pyridoxal <=> Pyridoxine. Pyridoxine + Oxygen <=> Pyridoxal + Hydrogen peroxide (R01711, EC 1.4.3.5). Catalysed by pyridoxamine 5'-phosphate oxidase: pdxH.
(R)-S-Lactoylglutathione <=> (R)-Lactate. (R)-S-Lactoylglutathione + H2O <=> Glutathione + (R)-Lactate (R01736, EC 3.1.2.6). Catalysed by hydroxyacylglutathione hydrolase: gloB (RDV84_23970).
2-Keto-D-gluconic acid <=> D-Gluconic acid. D-Gluconic acid + NADP+ <=> 2-Keto-D-gluconic acid + NADPH + H+ (R01739, EC 1.1.1.215). Catalysed by glyoxylate/hydroxypyruvate/2-ketogluconate reductase: RDV84_21475.
O-Acetyl-L-homoserine <=> L-Homoserine. Acetyl-CoA + L-Homoserine <=> CoA + O-Acetyl-L-homoserine (R01776, EC 2.3.1.31). Catalysed by homoserine O-acetyltransferase/O-succinyltransferase: RDV84_01085, RDV84_18245.
O-Acetyl-L-homoserine <=> L-Homocysteine. O-Acetyl-L-homoserine + Thiosulfate + Thioredoxin + H+ <=> L-Homocysteine + Sulfite + Thioredoxin disulfide + Acetate (R02026). Catalysed by cystathionine gamma-synthase: RDV84_01080.
Arachidonate <=> Phosphatidylcholine. Phosphatidylcholine + H2O <=> 1-Acyl-sn-glycero-3-phosphocholine + Arachidonate (R01317, EC 3.1.1.4). Catalysed by phospholipase A1/A2: RDV84_17155.
Nicotinamide-beta-riboside <=> Nicotinamide D-ribonucleotide. Nicotinamide D-ribonucleotide + H2O <=> Nicotinamide-beta-riboside + Orthophosphate (R02323, EC 3.1.3.5). Catalysed by 5'-nucleotidase: RDV84_09435, RDV84_18940; 5'/3'-nucleotidase: surE.
Nicotinamide D-ribonucleotide <=> NAD+. NAD+ + H2O <=> AMP + Nicotinamide D-ribonucleotide (R00103, EC 3.6.1.22, 3.6.1.9). Catalysed by NAD+ diphosphatase: nudC; nucleoside triphosphate diphosphatase: mazG.
Nicotinamide D-ribonucleotide <=> NAD+. ATP + Nicotinamide D-ribonucleotide <=> Diphosphate + NAD+ (R00137, EC 2.7.7.1, 2.7.7.18). Catalysed by nicotinate-nucleotide adenylyltransferase: nadD; bifunctional NMN adenylyltransferase/nudix hydrolase: RDV84_25170.
Nicotinamide D-ribonucleotide <=> Nicotinamide. Nicotinamide D-ribonucleotide + Diphosphate <=> Nicotinamide + 5-Phospho-alpha-D-ribose 1-diphosphate (R01271, EC 2.4.2.12). Catalysed by nicotinamide phosphoribosyltransferase: RDV84_25175.
Nicotinamide D-ribonucleotide <=> Nicotinate D-ribonucleotide. Nicotinamide D-ribonucleotide + H2O <=> Nicotinate D-ribonucleotide + Ammonia (R02322, EC 3.5.1.42). Catalysed by nicotinamide-nucleotide amidase: RDV84_16530.
Deoxyuridine <=> dUMP. ATP + Deoxyuridine <=> ADP + dUMP (R02099, EC 2.7.1.21). Catalysed by thymidine kinase: RDV84_06065.
Deoxyuridine <=> dUMP. dUMP + H2O <=> Deoxyuridine + Orthophosphate (R02102, EC 3.1.3.5). Catalysed by 5'-nucleotidase: RDV84_09435, RDV84_18940; 5'/3'-nucleotidase: surE.
(R)-S-Lactoylglutathione <=> Methylglyoxal. (R)-S-Lactoylglutathione <=> Glutathione + Methylglyoxal (R02530, EC 4.4.1.5). Catalysed by lactoylglutathione lyase: gloA (RDV84_12485).
beta-D-Fructose 6-phosphate <=> alpha-D-Glucose 6-phosphate. alpha-D-Glucose 6-phosphate <=> beta-D-Fructose 6-phosphate (R02740, EC 5.3.1.9). Catalysed by glucose-6-phosphate isomerase: pgi.
2-Deoxy-D-ribose 5-phosphate <=> Deoxyribose. 2-Deoxy-D-ribose 5-phosphate + ADP <=> Deoxyribose + ATP (R02750, EC 2.7.1.15). Catalysed by ribokinase: RDV84_01375, RDV84_05600.
3-Oxoacyl-[acyl-carrier protein] <=> (3R)-3-Hydroxyacyl-[acyl-carrier protein]. (3R)-3-Hydroxyacyl-[acyl-carrier protein] + NADP+ <=> 3-Oxoacyl-[acyl-carrier protein] + NADPH + H+ (R02767, EC 1.1.1.100). Catalysed by 3-oxoacyl-[acyl-carrier protein] reductase: fabG, RDV84_10555, RDV84_19060, RDV84_21245.
(3R)-3-Hydroxyacyl-[acyl-carrier protein] <=> trans-2,3-Dehydroacyl-[acyl-carrier protein]. (3R)-3-Hydroxyacyl-[acyl-carrier protein] <=> trans-2,3-Dehydroacyl-[acyl-carrier protein] + H2O (R10208, EC 4.2.1.59). Catalysed by 3-hydroxyacyl-[acyl-carrier-protein] dehydratase: fabZ.
UDP-N-acetylmuramoyl-L-alanyl-gamma-D-glutamyl-L-lysine <=> UDPMurNAc(oyl-L-Ala-D-gamma-Glu-L-Lys-D-Ala-D-Ala). ATP + UDP-N-acetylmuramoyl-L-alanyl-gamma-D-glutamyl-L-lysine + D-Alanyl-D-alanine <=> ADP + Orthophosphate + UDPMurNAc(oyl-L-Ala-D-gamma-Glu-L-Lys-D-Ala-D-Ala) (R04573, EC 6.3.2.10). Catalysed by UDP-N-acetylmuramoyl-tripeptide--D-alanyl-D-alanine ligase: murF.
UDPMurNAc(oyl-L-Ala-D-gamma-Glu-L-Lys-D-Ala-D-Ala) <=> MurAc(oyl-L-Ala-D-gamma-Glu-L-Lys-D-Ala-D-Ala)-diphospho-undecaprenol. UDPMurNAc(oyl-L-Ala-D-gamma-Glu-L-Lys-D-Ala-D-Ala) + di-trans,poly-cis-Undecaprenyl phosphate <=> UMP + MurAc(oyl-L-Ala-D-gamma-Glu-L-Lys-D-Ala-D-Ala)-diphospho-undecaprenol (R05629, EC 2.7.8.13). Catalysed by phospho-N-acetylmuramoyl-pentapeptide-transferase: mraY.
MurAc(oyl-L-Ala-D-gamma-Glu-L-Lys-D-Ala-D-Ala)-diphospho-undecaprenol <=> Undecaprenyl-diphospho-N-acetylmuramoyl-(N-acetylglucosamine)-L-alanyl-gamma-D-glutamyl-L-lysyl-D-alanyl-D-alanine. MurAc(oyl-L-Ala-D-gamma-Glu-L-Lys-D-Ala-D-Ala)-diphospho-undecaprenol + UDP-N-acetyl-alpha-D-glucosamine <=> Undecaprenyl-diphospho-N-acetylmuramoyl-(N-acetylglucosamine)-L-alanyl-gamma-D-glutamyl-L-lysyl-D-alanyl-D-alanine + UDP (R05662, EC 2.4.1.227). Catalysed by UDP-N-acetylglucosamine--N-acetylmuramyl-(pentapeptide) pyrophosphoryl-undecaprenol N-acetylglucosamine transferase: murG.
XTP <=> Xanthosine 5'-phosphate. XTP + H2O <=> Xanthosine 5'-phosphate + Diphosphate (R02720, EC 3.6.1.66). Catalysed by XTP/dITP diphosphohydrolase: rdgB.
Pantetheine <=> Pantetheine 4'-phosphate. ATP + Pantetheine <=> ADP + Pantetheine 4'-phosphate (R02971, EC 2.7.1.33). Catalysed by type III pantothenate kinase: RDV84_11410.
Leukotriene B4 <=> Leukotriene A4. Leukotriene A4 + H2O <=> Leukotriene B4 (R03057, EC 3.3.2.6). Catalysed by leukotriene-A4 hydrolase: RDV84_10560.
UDP-N-acetylmuramoyl-L-alanine <=> UDP-N-acetylmuramate. ATP + UDP-N-acetylmuramate + L-Alanine <=> ADP + Orthophosphate + UDP-N-acetylmuramoyl-L-alanine (R03193, EC 6.3.2.8). Catalysed by UDP-N-acetylmuramate--alanine ligase: murC (RDV84_12335).
O-Acetyl-L-homoserine <=> L-Cystathionine. O-Acetyl-L-homoserine + L-Cysteine <=> L-Cystathionine + Acetate (R03217, EC 2.5.1.48). Catalysed by cystathionine gamma-synthase: RDV84_01080.
3'-AMP <=> Adenosine. 3'-AMP + H2O <=> Adenosine + Orthophosphate (R01562, EC 3.1.3.6). Catalysed by 5'/3'-nucleotidase: surE.
3'-UMP <=> Uridine. 3'-UMP + H2O <=> Uridine + Orthophosphate (R01877, EC 3.1.3.6). Catalysed by 5'/3'-nucleotidase: surE.
Carbamate <=> Carbamoyl phosphate. ATP + Carbamate <=> ADP + Carbamoyl phosphate (R01395, EC 6.3.5.5). Catalysed by carbamoyl-phosphate synthase large subunit: carB; carbamoyl-phosphate synthase small subunit: carA.
L-Selenocysteine <=> L-Alanine + Hydrogen selenide. L-Selenocysteine + Reduced acceptor <=> Hydrogen selenide + L-Alanine + Acceptor (R03599, EC 4.4.1.16). Catalysed by cysteine desulfurase / selenocysteine lyase: RDV84_00495.
Linoleate <=> Phosphatidylcholine. Phosphatidylcholine + H2O <=> 1-Acyl-sn-glycero-3-phosphocholine + Linoleate (R07064, EC 3.1.1.4). Catalysed by phospholipase A1/A2: RDV84_17155.
Glutaminyl-tRNA <=> L-Glutamine. ATP + L-Glutamine + tRNA(Gln) <=> AMP + Diphosphate + Glutaminyl-tRNA (R03652, EC 6.1.1.18). Catalysed by glutaminyl-tRNA synthetase: RDV84_13500.
Phylloquinone <=> Phylloquinol. Phylloquinone + NADH + H+ <=> Phylloquinol + NAD+ (R03816, EC 1.6.5.2). Catalysed by NAD(P)H dehydrogenase (quinone): RDV84_18715, RDV84_24600; NAD(P)H dehydrogenase (quinone): wrbA.
3'-CMP <=> Cytidine. 3'-CMP + H2O <=> Cytidine + Orthophosphate (R02370, EC 3.1.3.6). Catalysed by 5'/3'-nucleotidase: surE.
3-Hydroxyisovaleryl-CoA <=> 3-Methylcrotonyl-CoA. 3-Hydroxyisovaleryl-CoA <=> 3-Methylcrotonyl-CoA + H2O (R04137, EC 4.2.1.17). Catalysed by 3-hydroxyacyl-CoA dehydrogenase / enoyl-CoA hydratase / 3-hydroxybutyryl-CoA epimerase: RDV84_23595.
Globoside <=> alpha-D-Galactosyl-(1->4)-beta-D-galactosyl-(1->4)-beta-D-glucosyl-(1<->1)-ceramide. alpha-D-Galactosyl-(1->4)-beta-D-galactosyl-(1->4)-beta-D-glucosyl-(1<->1)-ceramide + N-Acetyl-D-galactosamine <=> Globoside + H2O (R04184, EC 3.2.1.52). Catalysed by hexosaminidase: RDV84_07690, RDV84_20855.
(2S,3S)-3-Hydroxy-2-methylbutanoyl-CoA <=> 2-Methylacetoacetyl-CoA. (2S,3S)-3-Hydroxy-2-methylbutanoyl-CoA + NAD+ <=> 2-Methylacetoacetyl-CoA + NADH + H+ (R04203, EC 1.1.1.35). Catalysed by 3-hydroxyacyl-CoA dehydrogenase / enoyl-CoA hydratase / 3-hydroxybutyryl-CoA epimerase: RDV84_23595.
(2S,3S)-3-Hydroxy-2-methylbutanoyl-CoA <=> 2-Methylbut-2-enoyl-CoA. (2S,3S)-3-Hydroxy-2-methylbutanoyl-CoA <=> 2-Methylbut-2-enoyl-CoA + H2O (R04204, EC 4.2.1.17). Catalysed by 3-hydroxyacyl-CoA dehydrogenase / enoyl-CoA hydratase / 3-hydroxybutyryl-CoA epimerase: RDV84_23595.
2-Methylbut-2-enoyl-CoA <=> (S)-2-Methylbutanoyl-CoA. (S)-2-Methylbutanoyl-CoA + Acceptor <=> 2-Methylbut-2-enoyl-CoA + Reduced acceptor (R03172, EC 1.3.8.7). Catalysed by acyl-CoA dehydrogenase: RDV84_20555.
O-1-Alk-1-enyl-2-acyl-sn-glycero-3-phosphoethanolamine <=> 1-Alkenyl-2-acylglycerol. O-1-Alk-1-enyl-2-acyl-sn-glycero-3-phosphoethanolamine + H2O <=> 1-Alkenyl-2-acylglycerol + Ethanolamine phosphate (R07381, EC 3.1.4.3). Catalysed by phospholipase C: RDV84_22485, RDV84_24425.
N-Acetyl-D-galactosaminyl-(N-acetylneuraminyl)-D-galactosyl-D-glucosylceramide <=> GM3. N-Acetyl-D-galactosaminyl-(N-acetylneuraminyl)-D-galactosyl-D-glucosylceramide + H2O <=> GM3 + N-Acetyl-D-galactosamine (R04586, EC 3.2.1.52). Catalysed by hexosaminidase: RDV84_07690, RDV84_20855.
3-(3-Hydroxyphenyl)propanoic acid <=> 3-(2,3-Dihydroxyphenyl)propanoate. 3-(3-Hydroxyphenyl)propanoic acid + Oxygen + NADH + H+ <=> 3-(2,3-Dihydroxyphenyl)propanoate + H2O + NAD+ (R06786, EC 1.14.13.127). Catalysed by 3-(3-hydroxy-phenyl)propionate hydroxylase: RDV84_07065.
Phenylpropanoate <=> cis-3-(Carboxy-ethyl)-3,5-cyclo-hexadiene-1,2-diol. Phenylpropanoate + Oxygen + NADH + H+ <=> cis-3-(Carboxy-ethyl)-3,5-cyclo-hexadiene-1,2-diol + NAD+ (R06782, EC 1.14.12.19). Catalysed by 3-phenylpropionate/trans-cinnamate dioxygenase ferredoxin component: RDV84_00505.
Se-Methyl-L-selenocysteine <=> Methaneselenol. Se-Methyl-L-selenocysteine + H2O <=> Pyruvate + Ammonia + Methaneselenol (R09366, EC 4.4.1.1). Catalysed by cystathionine gamma-lyase: RDV84_11785.
L-Selenocysteine <=> L-Selenocystathionine. O-Phosphorylhomoserine + L-Selenocysteine <=> L-Selenocystathionine + Orthophosphate (R04944, EC 2.5.1.48). Catalysed by cystathionine gamma-synthase: RDV84_01080.
L-Selenocystathionine <=> Selenohomocysteine. L-Selenocystathionine + H2O <=> Selenohomocysteine + Ammonia + Pyruvate (R04941, EC 4.4.1.13). Catalysed by cysteine-S-conjugate beta-lyase: RDV84_03320.
Selenohomocysteine <=> L-Selenomethionine. Selenohomocysteine + 5-Methyltetrahydropteroyltri-L-glutamate <=> L-Selenomethionine + Tetrahydropteroyltri-L-glutamate (R09365, EC 2.1.1.13, 2.1.1.14). Catalysed by 5-methyltetrahydrofolate--homocysteine methyltransferase: metH, RDV84_18900; 5-methyltetrahydropteroyltriglutamate--homocysteine methyltransferase: metE.
L-Selenomethionine <=> Methaneselenol. L-Selenomethionine + H2O <=> Methaneselenol + Ammonia + 2-Oxobutanoate (R04770, EC 4.4.1.1). Catalysed by cystathionine gamma-lyase: RDV84_11785.
L-Selenomethionine <=> Selenomethionyl-tRNA(Met). ATP + L-Selenomethionine + tRNA(Met) <=> AMP + Diphosphate + Selenomethionyl-tRNA(Met) (R04773, EC 6.1.1.10). Catalysed by methionyl-tRNA synthetase: metG (RDV84_16755).
L-Selenocysteine <=> L-Selenocystathionine. O-Succinyl-L-homoserine + L-Selenocysteine <=> L-Selenocystathionine + Succinate (R04946, EC 2.5.1.48). Catalysed by cystathionine gamma-synthase: RDV84_01080.
GA2 <=> Lactosylceramide. GA2 + H2O <=> Lactosylceramide + N-Acetyl-D-galactosamine (R03492, EC 3.2.1.52). Catalysed by hexosaminidase: RDV84_07690, RDV84_20855.
Guanosine 3'-phosphate <=> Guanosine. Guanosine 3'-phosphate + H2O <=> Guanosine + Orthophosphate (R02148, EC 3.1.3.6). Catalysed by 5'/3'-nucleotidase: surE.
trans-3-Chloroallyl aldehyde <=> trans-3-Chloro-2-propene-1-ol. trans-3-Chloro-2-propene-1-ol + NAD+ <=> trans-3-Chloroallyl aldehyde + NADH + H+ (R05233, EC 1.1.1.1). Catalysed by S-(hydroxymethyl)glutathione dehydrogenase / alcohol dehydrogenase: RDV84_09090; alcohol dehydrogenase, propanol-preferring: RDV84_04465.
cis-3-Chloroallyl aldehyde <=> cis-3-Chloro-2-propene-1-ol. cis-3-Chloro-2-propene-1-ol + NAD+ <=> cis-3-Chloroallyl aldehyde + NADH + H+ (R05234, EC 1.1.1.1). Catalysed by S-(hydroxymethyl)glutathione dehydrogenase / alcohol dehydrogenase: RDV84_09090; alcohol dehydrogenase, propanol-preferring: RDV84_04465.
cis-2-Chloro-4-carboxymethylenebut-2-en-1,4-olide <=> 2-Chloromaleylacetate. cis-2-Chloro-4-carboxymethylenebut-2-en-1,4-olide + H2O <=> 2-Chloromaleylacetate (R05511, EC 3.1.1.45). Catalysed by carboxymethylenebutenolidase: RDV84_16855.
1-(1-Alkenyl)-sn-glycero-3-phosphoethanolamine <=> O-1-Alk-1-enyl-2-acyl-sn-glycero-3-phosphoethanolamine. O-1-Alk-1-enyl-2-acyl-sn-glycero-3-phosphoethanolamine + H2O <=> 1-(1-Alkenyl)-sn-glycero-3-phosphoethanolamine + Carboxylate (R07379, EC 3.1.1.4). Catalysed by phospholipase A1/A2: RDV84_17155.
4-Fluoromuconolactone <=> 2-Maleylacetate. 4-Fluoromuconolactone + H2O <=> 2-Maleylacetate + Hydrofluoric acid (R08121, EC 3.1.1.45). Catalysed by carboxymethylenebutenolidase: RDV84_16855.
Linamarin <=> Acetone cyanohydrin. Linamarin + H2O <=> Acetone cyanohydrin + beta-D-Glucose (R10040, EC 3.2.1.21). Catalysed by beta-glucosidase: RDV84_07810, RDV84_19750.
(S)-2-Aminobutanoate <=> 2-Oxobutanoate. (S)-2-Aminobutanoate + 2-Oxoglutarate <=> 2-Oxobutanoate + L-Glutamate (R10991, EC 2.6.1.42). Catalysed by branched-chain amino acid aminotransferase: RDV84_01520, RDV84_02435.
(S)-2-Aminobutanoate <=> gamma-L-Glutamyl-L-2-aminobutyrate. ATP + L-Glutamate + (S)-2-Aminobutanoate <=> ADP + Orthophosphate + gamma-L-Glutamyl-L-2-aminobutyrate (R10993, EC 6.3.2.2). Catalysed by glutamate---cysteine ligase: RDV84_04905.
gamma-L-Glutamyl-L-2-aminobutyrate <=> Ophthalmate. ATP + gamma-L-Glutamyl-L-2-aminobutyrate + Glycine <=> ADP + Orthophosphate + Ophthalmate (R10994, EC 6.3.2.3). Catalysed by glutathione synthase: gshB.
H. pylori KDO2-lipid IVA <=> Stearoyl-KDO2-lipid IVA. Octadecanoyl-[acyl-carrier protein] + H. pylori KDO2-lipid IVA <=> Stearoyl-KDO2-lipid IVA + Acyl-carrier protein (R12193, EC 2.3.1.-). Catalysed by Kdo2-lipid IVA lauroyltransferase/acyltransferase: lpxL, RDV84_04820.
UDP-N-acetylmuramoyl-L-alanine <=> UDP-N-acetyl-alpha-D-muramoyl-L-alanyl-L-glutamate. ATP + UDP-N-acetylmuramoyl-L-alanine + L-Glutamate <=> ADP + Orthophosphate + UDP-N-acetyl-alpha-D-muramoyl-L-alanyl-L-glutamate (R12272, EC 6.3.2.53). Catalysed by UDP-N-acetylmuramoyl-L-alanine---L-glutamate ligase: murD (RDV84_14270).
UDP-N-acetyl-alpha-D-muramoyl-L-alanyl-L-glutamate <=> UDP-N-acetylmuramoyl-L-alanyl-D-glutamate. ATP + UDP-N-acetyl-alpha-D-muramoyl-L-alanyl-L-glutamate + H2O <=> AMP + Diphosphate + UDP-N-acetylmuramoyl-L-alanyl-D-glutamate (R12271, EC 5.1.1.23). Catalysed by UDP-N-acetyl-alpha-D-muramoyl-L-alanyl-L-glutamate epimerase: murL (RDV84_14265).
Daidzin <=> Daidzein. Daidzin + H2O <=> Daidzein + beta-D-Glucose (R13051, EC 3.2.1.21). Catalysed by beta-glucosidase: RDV84_07810, RDV84_19750.
2-Aminoethylphosphonate <=> Phosphonoacetaldehyde. 2-Aminoethylphosphonate + Oxygen + H2O <=> Phosphonoacetaldehyde + Ammonia + Hydrogen peroxide (R13389, EC 1.5.3.27). Catalysed by 2-(methylaminoethyl)phosphonate oxidase: RDV84_00705.
Acyl-[acyl-carrier protein] + Malonyl-[acyl-carrier protein] <=> 3-Oxoacyl-[acyl-carrier protein] + CO2 + Acyl-carrier protein (R02768, EC 2.3.1.179, 2.3.1.41). Catalysed by 3-oxoacyl-[acyl-carrier-protein] synthase I: RDV84_08560; 3-oxoacyl-[acyl-carrier-protein] synthase II: fabF.

## Other genes on the map
petA (RDV84_14740): ubiquinol-cytochrome c reductase iron-sulfur subunit [K00411; EC 7.1.1.8]
RDV84_14745: cytochrome bc complex cytochrome b subunit [K00412]
RDV84_14750: cytochrome c1 [K00413]
cydX (RDV84_03265): cytochrome bd-I oxidase subunit CydX [K00424; EC 7.1.1.7]
RDV84_05815: fatty acid desaturase [K00507; EC 1.14.19.1]
RDV84_25115: acyl-CoA desaturase [K00507; EC 1.14.19.1]
atpB (RDV84_03080): F0F1 ATP synthase subunit A [K02108]
RDV84_03070: F0F1 ATP synthase subunit B [K02109]
atpE (RDV84_03075): F0F1 ATP synthase subunit C [K02110]
atpA (RDV84_03060): F0F1 ATP synthase subunit alpha [K02111; EC 7.1.2.2, 7.2.2.1]
atpD (RDV84_03050): F0F1 ATP synthase subunit beta [K02112; EC 7.1.2.2, 7.2.2.1]
RDV84_03065: F0F1 ATP synthase subunit delta [K02113]
RDV84_03045: F0F1 ATP synthase subunit epsilon [K02114]
atpG (RDV84_03055): F0F1 ATP synthase subunit gamma [K02115]
RDV84_05165: cytochrome c oxidase assembly protein [K02258]
ctaD (RDV84_05175): cytochrome c oxidase subunit I [K02274; EC 7.1.1.9]
coxB (RDV84_05180): cytochrome c oxidase subunit II [K02275; EC 7.1.1.9]
RDV84_05160: cytochrome c oxidase subunit 3 [K02276; EC 7.1.1.9]
cyoC (RDV84_20430): cytochrome o ubiquinol oxidase subunit III [K02299]
cyoD (RDV84_20435): cytochrome o ubiquinol oxidase subunit IV [K02300]
RDV84_04850: O-antigen ligase family protein [K02847; EC 2.4.99.26]
RDV84_12305: penicillin-binding protein 2 [K03587; EC 3.4.16.4]
mtgA (RDV84_01140): monofunctional biosynthetic peptidoglycan transglycosylase [K03814; EC 2.4.99.28]
RDV84_08950: NAD(P)/FAD-dependent oxidoreductase [K03885; EC 1.6.5.9]
mrcB (RDV84_13145): penicillin-binding protein 1B [K05365; EC 2.4.99.28, 3.4.16.4]
RDV84_01920: penicillin-binding protein 1A [K05366; EC 2.4.99.28, 3.4.16.4]
pbpC (RDV84_18700): penicillin-binding protein 1C [K05367; EC 2.4.99.28]
pbpC (RDV84_21585): penicillin-binding protein 1C [K05367; EC 2.4.99.28]
mrdA (RDV84_10605): penicillin-binding protein 2 [K05515; EC 3.4.16.4]
RDV84_10740: D-alanyl-D-alanine carboxypeptidase family protein [K07258; EC 3.4.16.4]
RDV84_24300: D-alanyl-D-alanine carboxypeptidase family protein [K07260; EC 3.4.17.14]
RDV84_12725: c-type cytochrome [K08738]
RDV84_11155: acyl-CoA desaturase [K22769; EC 1.14.19.-]
RDV84_11150: ferredoxin reductase [K22770]

## Modules complete in this genome
Lysine biosynthesis, DAP aminotransferase pathway, aspartate => lysine (M00527)
Valine/isoleucine biosynthesis, pyruvate => valine / 2-oxobutanoate => isoleucine (M00019)
Shikimate pathway, phosphoenolpyruvate + erythrose-4P => chorismate (M00022)
Tryptophan biosynthesis, chorismate => tryptophan (M00023)
Riboflavin biosynthesis, plants and bacteria, GTP => riboflavin/FMN/FAD (M00125)
Tetrahydrofolate biosynthesis, GTP => THF (M00126)
Histidine biosynthesis, PRPP => histidine (M00026)
Ornithine biosynthesis, glutamate => ornithine (M00028)
De novo purine biosynthesis, PRPP + glutamine => IMP (M00048)
Adenine ribonucleotide biosynthesis, IMP => ADP,ATP (M00049)
Guanine ribonucleotide biosynthesis, IMP => GDP,GTP (M00050)
Pyrimidine ribonucleotide biosynthesis, UMP => UDP/UTP,CDP/CTP (M00052)
Deoxyribonucleotide biosynthesis, ADP/GDP/CDP/UDP => dATP/dGTP/dCTP/dUTP (M00053)
Leucine degradation, leucine => acetoacetate + acetyl-CoA (M00036)
beta-Oxidation, acyl-CoA synthesis (M00086)
CMP-KDO biosynthesis, ribulose-5P => CMP-KDO (M00063)
Cytochrome bd ubiquinol oxidase (M00153)
Cysteine biosynthesis, homocysteine + serine => cysteine (M00338)
Histidine degradation, histidine => N-formiminoglutamate => glutamate (M00045)
NADH:quinone oxidoreductase, prokaryotes (M00144)
Succinate dehydrogenase, prokaryotes (M00149)
Citrate cycle, first carbon oxidation, oxaloacetate => 2-oxoglutarate (M00010)
Citrate cycle, second carbon oxidation, 2-oxoglutarate => oxaloacetate (M00011)
Glyoxylate cycle (M00012)
Glycolysis, core module involving three-carbon compounds (M00002)
Gluconeogenesis, oxaloacetate => fructose-6P (M00003)
Pentose phosphate pathway (Pentose phosphate cycle) (M00004)
PRPP biosynthesis, ribose-5P => PRPP (M00005)
Pentose phosphate pathway, oxidative phase, glucose-6P => ribulose-5P (M00006)
Glycolysis (Embden-Meyerhof pathway), glucose => pyruvate (M00001)
Glutathione biosynthesis, glutamate => glutathione (M00118)
Pentose phosphate pathway, non-oxidative phase, fructose-6P => ribose-5P (M00007)
Entner-Doudoroff pathway, glucose-6P => glyceraldehyde-3P + pyruvate (M00008)
Citrate cycle (TCA cycle, Krebs cycle) (M00009)
Proline biosynthesis, glutamate => proline (M00015)
Lysine biosynthesis, succinyl-DAP pathway, aspartate => lysine (M00016)
Methionine biosynthesis, aspartate => homoserine => methionine (M00017)
Threonine biosynthesis, aspartate => homoserine => threonine (M00018)
Heme biosynthesis, plants and bacteria, glutamate => heme (M00121)
Cobalamin biosynthesis, cobyrinate a,c-diamide => cobalamin (M00122)
Assimilatory sulfate reduction, sulfate => H2S (M00176)
Cytochrome bc1 complex respiratory unit (M00151)
Cytochrome c oxidase, prokaryotes (M00155)
UDP-Glc biosynthesis, Glc => UDP-Glc (M00549)
Glycine cleavage system (M00621)
Cytochrome o ubiquinol oxidase (M00417)
Isoleucine biosynthesis, threonine => 2-oxobutanoate => isoleucine (M00570)
F-type ATPase, prokaryotes and chloroplasts (M00157)
Leucine biosynthesis, 2-oxoisovalerate => 2-oxoisocaproate (M00432)
Fatty acid biosynthesis, initiation (M00082)
Fatty acid biosynthesis, elongation (M00083)
CAM (Crassulacean acid metabolism), dark (M00168)
Pyruvate oxidation, pyruvate => acetyl-CoA (M00307)
beta-Oxidation (M00087)
Phosphatidylcholine (PC) biosynthesis, PE => PC (M00091)
Phosphatidylethanolamine (PE) biosynthesis, PA => PS => PE (M00093)
Siroheme biosynthesis, glutamyl-tRNA => siroheme (M00846)
dTDP-L-Rha biosynthesis, Glc-1P => dTDP-L-Rha (M00793)
Arginine biosynthesis, glutamate => acetylcitrulline => arginine (M00845)
Lipoic acid biosynthesis, plants and bacteria, octanoyl-ACP => dihydrolipoyl-E2/H (M00881)
Molybdenum cofactor biosynthesis, GTP => molybdenum cofactor (M00880)
Pyrimidine deoxyribonucleotide biosynthesis, UDP => dTTP (M00938)
Hydroxyproline degradation, trans-4-hydroxy-L-proline => 2-oxoglutarate (M00948)
Proline degradation, proline => glutamate (M00970)
UDP-GlcNAc biosynthesis, prokaryotes, Fru-6P => UDP-GlcNAc (M00909)
UDP-MurNAc biosynthesis, Fru-6P => UDP-MurNAc (M00995)
PreQ1 biosynthesis, GTP => 7-Aminomethyl-7-deazaguanine (M00988)
UDP-GlcA/GalA biosynthesis, UDP-Glc => UDP-GlcA => UDP-GalA (M00999)
UDP-ManNAcA biosynthesis, UDP-GlcNAc => UDP-ManNAcA (M01014)
UDP-MurNAc biosynthesis, anhMurNAc => UDP-MurNAc (M00996)
Methylcitrate cycle (M00982)
GDP-Man biosynthesis, Fru-6P => GDP-Man (M01000)
GDP-D-Rha biosynthesis, GDP-Man => GDP-D-Rha (M01018)

## Related pathways
Glycolysis / Gluconeogenesis; Citrate cycle (TCA cycle); Pentose phosphate pathway; Pentose and glucuronate interconversions; Fructose and mannose metabolism; Galactose metabolism; Ascorbate and aldarate metabolism; Fatty acid biosynthesis; Fatty acid degradation; Secondary bile acid biosynthesis; Ubiquinone and other terpenoid-quinone biosynthesis; Oxidative phosphorylation; Arginine biosynthesis; Purine metabolism; Pyrimidine metabolism; Alanine, aspartate and glutamate metabolism; Glycine, serine and threonine metabolism; Monobactam biosynthesis; Cysteine and methionine metabolism; Valine, leucine and isoleucine degradation; Valine, leucine and isoleucine biosynthesis; Lysine biosynthesis; Lysine degradation; Penicillin and cephalosporin biosynthesis; Arginine and proline metabolism; Carbapenem biosynthesis; Histidine metabolism; Tyrosine metabolism; Phenylalanine metabolism; Chlorocyclohexane and chlorobenzene degradation; Benzoate degradation; Fluorobenzoate degradation; Tryptophan metabolism; Phenylalanine, tyrosine and tryptophan biosynthesis; Novobiocin biosynthesis; beta-Alanine metabolism; Taurine and hypotaurine metabolism; Selenocompound metabolism; Cyanoamino acid metabolism; D-Amino acid metabolism; Glutathione metabolism; Starch and sucrose metabolism; Other glycan degradation; Amino sugar and nucleotide sugar metabolism; Streptomycin biosynthesis; Polyketide sugar unit biosynthesis; Acarbose and validamycin biosynthesis; Lipopolysaccharide biosynthesis; O-Antigen nucleotide sugar biosynthesis; Exopolysaccharide biosynthesis; Peptidoglycan biosynthesis; Teichoic acid biosynthesis; Glycerolipid metabolism; Inositol phosphate metabolism; Glycerophospholipid metabolism; Ether lipid metabolism; Arachidonic acid metabolism; alpha-Linolenic acid metabolism; Sphingolipid metabolism; Pyruvate metabolism; Xylene degradation; Toluene degradation; Chloroalkane and chloroalkene degradation; Naphthalene degradation; Aminobenzoate degradation; Glyoxylate and dicarboxylate metabolism; Nitrotoluene degradation; Propanoate metabolism; Styrene degradation; Butanoate metabolism; C5-Branched dibasic acid metabolism; One carbon pool by folate; Methane metabolism; Carbon fixation by Calvin cycle; Other carbon fixation pathways; Thiamine metabolism; Riboflavin metabolism; Vitamin B6 metabolism; Nicotinate and nicotinamide metabolism; Pantothenate and CoA biosynthesis; Biotin metabolism; Lipoic acid metabolism; Folate biosynthesis; Porphyrin metabolism; Terpenoid backbone biosynthesis; Pinene, camphor and geraniol degradation; Nitrogen metabolism; Sulfur metabolism; Caprolactam degradation; Degradation of flavonoids; Biosynthesis of various other secondary metabolites; Biosynthesis of various plant secondary metabolites; Biosynthesis of unsaturated fatty acids; Biosynthesis of siderophore group nonribosomal peptides; Biosynthesis of vancomycin group antibiotics
